AGORA2 Salmonella enterica subsp enterica serovar Typhimurium str UK 1, a genome-scale metabolic model of Salmonella enterica subsp enterica serovar Typhimurium str UK 1: subsystems with one or two reactions

- 2-Chloro-cis,cis-muconate + H+ <-> Hydrochloric Acid + trans-4-Carboxymethylenebut-2-en-4-olide in the cytosol. 2-chloro-2,5-dihydro-5-oxofuran-2-acetate lyase (decyclizing), encoded by WP_001129708.1.
- 2-Chloro-2,5-dihydro-5-oxofuran-2-acetate <-> 3-Chloro-cis,cis-muconate + H+ in the cytosol. (2R)-2-chloro-2,5-dihydro-5-oxofuran-2-acetate lyase (ring-opening), encoded by WP_001129708.1.
Subsystem: Chlorocyclohexane and chlorobenzene degradation

- (Hydroxymethylphenyl)succinyl-CoA + NAD+ <-> Benzoylsuccinyl-CoA + H+ + NADH in the cytosol. (3S)-3-Hydroxyacyl-CoA:NAD+ oxidoreductase, encoded by STMUK_RS20065 or STMUK_RS12260.
- 4-Methylmuconolactone <-> 3-Methylmuconolactone in the cytosol. 4-Carboxymethyl-4-methylbut-2-en-1,4-olide methylmutase, encoded by WP_000098736.1.
Subsystem: Toluene degradation

- 3-hydroxypropanoyl-CoA(4-) <-> H2O + acryloyl-CoA(4-) in the cytosol. 3-Hydroxypropionyl-CoA hydro-lyase, encoded by (STMUK_RS20065 or STMUK_RS12260) or (STMUK_RS09440 or WP_001069113.1).
Subsystem: Carbon fixation pathways in prokaryotes

- 8-[(1R,2R)-3-Oxo-2-{(Z)-pent-2-enyl}cyclopentyl]octanoate + NADP+ <-> 9(S),13(S)-12-Oxo-PDA + H+ + NADPH in the cytosol. 8-[(1R,2R)-3-oxo-2-{(Z)-pent-2-enyl}cyclopentyl]octanoate:NADP+ 4-oxidoreductase, encoded by WP_000814362.1.
Subsystem: alpha-Linolenic acid metabolism

- 2-Aminobut-2-enoate + H2O <-> 2-Oxobutanoate + Ammonium in the cytosol. 2-Aminobut-2-enoate aminohydrolase (spontaneous), encoded by STMUK_RS09780.
Subsystem: Glycine, serine and threonine metabolism

- (2-Aminoethyl)phosphonate + Pyruvate -> L-alanine + Phosphonoacetaldehyde in the cytosol. 2 aminoethylphosphonate pyruvate transaminase (EC 2.6.1.37), encoded by STMUK_RS02205.
Subsystem: Phosphonate and phosphinate metabolism

- Biuret + H2O <-> Allophanate + Ammonium in the cytosol. biuret amidohydrolase, encoded by STMUK_RS17190 or WP_000114987.1.
- Biuret + H2O + H+ <-> CO2 + Ammonium + Urea in the cytosol. Biuret amidohydrolase, encoded by STMUK_RS17190 or WP_000114987.1.
Subsystem: Atrazine degradation

- Benzamide [extracellular space] <-> Benzamide [periplasm]. Benzamide diffusion extracellular to periplasm, no gene assigned.
Subsystem: Transport, extracellular

- cis-1,2-dihydroxycyclohexa-3,5-diene-1-carboxylate + NAD+ -> Catechol + CO2 + H+ + NADH in the cytosol. 1,2-dihydrodihydroxybenzoate dehydrogenase (EC 1.3.1.25), encoded by WP_000145522.1.
- 4-Carboxy-2-hydroxymuconate semialdehyde + H2O <-> 4-Carboxy-2-oxo-4-pentenoate + Formate + H+ in the cytosol. 4-Carboxy-2-hydroxymuconate semialdehyde Hydrolase, encoded by WP_001098914.1 or STMUK_RS10450.
Subsystem: Benzoate degradation

- (3S)-Citryl-CoA <-> Acetyl-CoA + H+ + Oxaloacetate in the cytosol. (3S)-citryl-CoA oxaloacetate-lyase (acetyl-CoA-forming), encoded by WP_000478660.1 or STMUK_RS05915.
Subsystem: C5-branched dibasic acid metabolism

- 2 Ferrocytochrome C + Hydrogen peroxide + 2 H+ -> 2 Ferricytochrome c + 2 H2O in the cytosol. Cytochrome c peroxidase (EC 1.11.1.5), encoded by WP_000724476.1.
- H2O + Diphosphate -> H+ + 2 phosphate in the cytosol. Inorganic Diphosphatase (EC 3.6.1.1), encoded by (WP_000055079.1 or STMUK_RS22255) or WP_001231952.1.
Subsystem: Oxidative phosphorylation

- H2O + Isochorismate -> 2,3-Dihydro-2,3-dihydroxybenzoate + Pyruvate in the cytosol. isochorismatase (EC 3.3.2.1), encoded by STMUK_RS03020 or WP_001007166.1.
- 2,3-Dihydro-2,3-dihydroxybenzoate + NAD+ <-> 2,3-Dihydroxybenzoate + H+ + NADH in the cytosol. 2,3-dihydro-2,3-dihydroxybenzoate dehydrogenase (EC 1.3.1.28), encoded by STMUK_RS03025.
Subsystem: Biosynthesis of siderophore group nonribosomal peptides

- 2,6-Dihydroxypseudooxynicotine + H2O <-> 2,6-Dihydroxypyridine + 4-Methylaminobutyrate + H+ in the cytosol. 2,6-dihydroxypseudooxynicotine hydrolase, encoded by STMUK_RS10450 or WP_001098914.1.
- 2,3-Dimethylmalate <-> Propionate + Pyruvate in the cytosol. 2,3-Dimethylmalate pyruvate-lyase, encoded by WP_000640013.1.
Subsystem: Nicotine degradation

- L-Glutamyl-tRNA(Glu) + H+ + NADPH -> L-Glutamate 1-semialdehyde + NADP+ + tRNA (Glu) in the cytosol. glutamyl-tRNA reductase (EC 1.2.1.70), encoded by WP_000173208.1 or STMUK_RS08880.
- ATP + L-glutamate + tRNA (Glu) -> AMP + L-Glutamyl-tRNA(Glu) + Diphosphate in the cytosol. Glutamyl-tRNA synthetase (EC 6.1.1.17), encoded by STMUK_RS12405.
Subsystem: tRNA Charging

- Mercury + NADP+ <-> H+ + Hg2+ + NADPH in the cytosol. Hg:NADP+ oxidoreductase, encoded by STMUK_RS10575.
Subsystem: Inorganic ion metabolism

- 2-Hydroxy-6-oxo-7-methylocta-2,4-dienoate + H2O <-> H+ + Isobutyrate, 2-Methylpropanoate + 2-Oxopent-4-enoate in the cytosol. 2-Hydroxy-6-oxo-7-methylocta-2,4-dienoate acylhydrolase, encoded by WP_001098914.1 or STMUK_RS10450.
- Acetate + H+ + 2-Oxopent-4-enoate <-> 2-Hydroxy-6-oxo-hept-2,4-dienoate + H2O in the cytosol. 2-hydroxymuconic semi-aldehyde (m-xylene), encoded by WP_001098914.1 or STMUK_RS10450.
Subsystem: Xylene degradation

- 5(S)-HPETE(1-) + 2 Reduced glutathione -> 5(S)-HETE + Oxidized glutathione + H2O in the cytosol. Glutathione Peroxidase (EC 1.11.1.9), encoded by WP_001181565.1 or STMUK_RS06670.
Subsystem: Arachidonic acid metabolism

- Protein serine <-> [Protein]-D-serine in the cytosol. [Protein]-L-serine epimerase, encoded by STMUK_RS20810 or WP_000201805.1.
- ATP + Protein histidine -> ADP + H+ + Protein N-pros-phosphohistidine in the cytosol. ATP:protein-L-histidine N(pi)-phosphotransferase, encoded by WP_000095689.1 or STMUK_RS12000 or STMUK_RS16380.
Subsystem: Histone phosphorylation

- cis-2-Methyl-5-isopropylhexa-2,5-dienal + H2O + NAD+ <-> cis-2-Methyl-5-isopropylhexa-2,5-dienoic acid + 2 H+ + NADH in the cytosol. cis-2-Methyl-5-isopropylhexa-2,5-dienal dehydrogenase, encoded by WP_001289141.1 or STMUK_RS17850 or WP_000799940.1.
- H2O + NAD+ + trans-2-Methyl-5-isopropylhexa-2,5-dienal <-> 2 H+ + NADH + trans-2-Methyl-5-isopropylhexa-2,5-dienoic acid in the cytosol. trans-2-Methyl-5-isopropylhexa-2,5-dienal dehydrogenase, encoded by STMUK_RS17850 or WP_000799940.1 or WP_001289141.1.
Subsystem: Limonene and pinene degradation

- N-methylputrescinium(2+) + O2 -> 1-methylpyrrolinium + Hydrogen peroxide + Ammonium in the cytosol. N-Methylputrescine:Oxygen Oxidoreductase (Deaminating) (EC 1.4.3.6), encoded by WP_001094307.1.
Subsystem: Alkaloid synthesis

- 2-Methylnaphthalene + Fumarate -> Naphthyl-2-methyl-succinic acid in the cytosol. Spore photoproduct lyase (EC 4.1.99.-), encoded by WP_001076978.1.
- Naphthyl-2-methyl-succinic acid + Succinyl-CoA <-> Naphthyl-2-methyl-succinyl-CoA + Succinate in the cytosol. Acetyl-CoA:acetoacetyl-CoA transferase, alpha subunit (EC 2.8.3.8) (EC 2.8.3.-), encoded by STMUK_RS06750 and STMUK_RS06750.
Subsystem: Naphthalene degradation

- Ornithine <-> D-ornithinium(1+) in the cytosol. Ornithine racemase, encoded by STMUK_RS12260 or STMUK_RS20065.
Subsystem: D-Arginine and D-ornithine metabolism

- ATP + CoA + H+ + oxalate(2-) <-> AMP + oxalyl-CoA + Diphosphate in the cytosol. Oxalate:CoA ligase (AMP-forming) (EC 6.2.1.8), encoded by STMUK_RS10480.
Subsystem: Oxalate metabolism

- (Z)-Phenylacetaldehyde oxime <-> Benzyl cyanide + H2O in the cytosol. (Z)-phenylacetaldehyde-oxime hydro-lyase, encoded by STMUK_RS21395 or STMUK_RS09005.
Subsystem: Cyanoamino acid metabolism

- H2O + Phosphonoacetaldehyde -> Acetaldehyde + phosphate in the cytosol. phosphonoacetaldehyde hydrolase (EC 3.11.1.1), encoded by STMUK_RS02210 or WP_001526311.1.
Subsystem: Aminophosphonate metabolism

- H2O + pantetheine -> cysteaminium + (R)-Pantothenate in the cytosol. (R)-Pantetheine Amidohydrolase (EC 3.5.1.92), encoded by STMUK_RS06500 or WP_000368454.1.
- N-[(R)-pantothenoyl]-L-cysteinate + ATP <-> N-((R)-4-Phosphopantothenoyl)-L-cysteine + ADP + H+ in the cytosol. ATP:Pantothenate 4-Phosphotransferase (EC 2.7.1.33), encoded by STMUK_RS20850.
Subsystem: CoA catabolism

- ATP + Lipoate <-> lipoyl-AMP(1-) + Diphosphate in the cytosol. RE1944 (EC 2.3.1.65), encoded by STMUK_RS23075 or STMUK_RS23080.
Subsystem: Lipoate metabolism

- H2O + 1-phosphatidyl-1D-myo-inositol 3-phosphate(3-) <-> 1-phosphatidyl-1D-myo-inositol(1-) + phosphate in the cytosol. RE3270C, encoded by WP_000106848.1.
Subsystem: Phosphatidylinositol phosphate metabolism

- H2O + Sedoheptulose 1,7-bisphosphate -> phosphate + Sedoheptulose 7-phosphate in the cytosol. Sedoheptulose 1,7-bisphosphate 1-phosphohydrolase, encoded by STMUK_RS10680.
Subsystem: Carbon fixation in photosynthetic organisms

- S-Adenosyl-L-methionine + Phospholipid olefinic fatty acid <-> S-Adenosyl-L-homocysteine + H+ + Phospholipid methylene fatty acid in the cytosol. S-Adenosyl-L-methionine:unsaturated-phospholipid methyltransferase, encoded by STMUK_RS20005.
Subsystem: Isoquinoline alkaloid biosynthesis

- NAD+ + 5beta-cholestane-3alpha,7alpha,26-triol <-> H+ + NADH + 3alpha,7alpha-dihydroxy-5beta-cholestan-26-al in the cytosol. Alcohol Dehydrogenase Bile Acid Biosynthesis, encoded by WP_000152563.1 or WP_000864924.1 or STMUK_RS07810 or WP_001058724.1 or STMUK_RS22610 or STMUK_RS08745.
Subsystem: Bile acid synthesis